Selenoamino acid metabolism in an organism or community that the file does not name
Subsystem of SRR9275396.asm1 (Gibbons-Lab/2021_microbiome_course_data), a genome-scale metabolic model of an organism or community that the file does not name. It holds 4 reactions and 5 genes.
The model file names no subsystems; reactions are grouped by the subsystem or pathway that their identifiers have in BiGG, VMH, KEGG or MetaCyc, so a group may be only a fragment of its pathway.

- ATP + H+ + Selenate → Adenylylselenate + Diphosphate in the cytosol. Selenate adenylyltransferase (EC 2.7.7.4), encoded by k141_46_28 or (k141_46_29 and k141_46_30). MetaNetX MNXR104310.
- Adenylylselenate + ATP → 3'-Phosphoadenylylselenate + ADP + H+ in the cytosol. Adenylyl-selenate kinase (EC 2.7.1.25), encoded by k141_46_28 or (k141_46_29 and k141_46_30). MetaNetX MNXR95491.
- O-Acetyl-L-serine + Selenide → Acetate + Selenocysteine in the cytosol. O3-Acetyl-L-serine acetate-lyase (adding hydrogen sulfide), cytosol (EC 2.5.1.47), encoded by k141_46_41. KEGG R03601; MetaNetX MNXR95414.
- Nicotinamide adenine dinucleotide phosphate - reduced + Selenocysteine → L-Alanine + Nicotinamide adenine dinucleotide phosphate + Selenide in the cytosol. Selenocysteine lyase (nadph), encoded by k141_12_40. MetaNetX MNXR104313.